Cysteine Metabolism in an organism or community that the file does not name
Subsystem of P1_A1 (Mvgnu/glyclact), a genome-scale metabolic model of an organism or community that the file does not name. It holds 14 reactions and 21 genes.
The model file names no subsystems; reactions are grouped by the subsystem or pathway that their identifiers have in BiGG, VMH, KEGG or MetaCyc, so a group may be only a fragment of its pathway.

reaction | equation | compartment | EC | gene rule | PMID
ADSK: Adenylyl-sulfate kinase | Adenosine 5'-phosphosulfate + ATP -> ADP + H+ + 3'-Phosphoadenylyl sulfate | cytosol | 2.7.1.25 | MBNKMGEK_05701 | -
PAPSR: Phosphoadenylyl-sulfate reductase (thioredoxin) | 3'-Phosphoadenylyl sulfate + Reduced thioredoxin -> 2 H+ + Adenosine 3',5'-bisphosphate + Sulfite + Oxidized thioredoxin | cytosol | 1.8.4.8 | MBNKMGEK_02014 or MBNKMGEK_04575 or MBNKMGEK_04868 or MBNKMGEK_05699 | -
AMPTASECG: Alanyl aminopeptidase (cys-gly) | Cys Gly + H2O -> L-Cysteine + Glycine | cytosol | 3.4.11.1, 3.4.11.2, 3.4.11.23, 3.4.13.-, 3.4.13.18 | MBNKMGEK_00085 or MBNKMGEK_00313 or MBNKMGEK_00378 or MBNKMGEK_04673 or MBNKMGEK_05787 or (MBNKMGEK_03528 and MBNKMGEK_05259) | -
CYSDS: Cysteine Desulfhydrase | L-Cysteine + H2O -> Hydrogen sulfide + Ammonium + Pyruvate | cytosol | 4.4.1.1, 4.4.1.28, 4.4.1.8 | MBNKMGEK_03918 or MBNKMGEK_04434 or MBNKMGEK_05802 | -
CYSS: Cysteine synthase | O-Acetyl-L-serine + Hydrogen sulfide -> Acetate + L-Cysteine + H+ | cytosol | 2.5.1.47, 2.5.1.65 | MBNKMGEK_01049 | -
CYSDSF: Cysteine desulfurase | L-Cysteine <-> L-Alanine + Sulfur | cytosol | - | MBNKMGEK_00085 | -
CYSTA: Cysteine transaminase | 2-Oxoglutarate + L-Cysteine -> L-Glutamate + Mercaptopyruvate | cytosol | 2.6.1.1, 2.6.1.3 | - | -
MCPST: 3-mercaptopyruvate sulfurtransferase | Hydrogen cyanide + Mercaptopyruvate -> H+ + Pyruvate + Thiocyanate | cytosol | 2.8.1.2 | MBNKMGEK_01246 | -
CYSS_2: Cysteine synthase | O-Acetyl-L-serine + Hydrogen sulfide -> Acetate + L-Cysteine + H+ | cytosol | 2.5.1.47, 2.5.1.65 | MBNKMGEK_05428 | -
CYSDDS: D-cysteine desulfhydrase | D-Cysteine + H2O -> Hydrogen sulfide + Ammonium + Pyruvate | cytosol | 4.4.1.15 | MBNKMGEK_04434 | -
SERAT: Serine O-acetyltransferase | Acetyl-CoA + L-Serine <-> O-Acetyl-L-serine + Coenzyme A | cytosol | 2.3.1.30 | MBNKMGEK_01556 or MBNKMGEK_05215 | -
AHSERL4: Cysteine synthase  Thiosulfate | O-Acetyl-L-serine + Reduced thioredoxin + Thiosulfate -> Acetate + L-Cysteine + H+ + Sulfite + Oxidized thioredoxin | cytosol | 2.5.1.47, 2.5.1.49, 4.2.99.8 | MBNKMGEK_05428 | -
SLCYSS: O-acetyl-L-serine sulfhydrylase | O-Acetyl-L-serine + Thiosulfate -> Acetate + S-Sulfo-L-cysteine | cytosol | 2.5.1.47 | MBNKMGEK_00260 or MBNKMGEK_05428 | -
SCYSSL: S-sulfo-L-cysteine sulfite lyase | 2 Reduced glutathione + S-Sulfo-L-cysteine -> L-Cysteine + Oxidized glutathione + H+ + Sulfite | cytosol | - | - | -